AGORA2 Escherichia coli LCT EC59: Alanine and aspartate metabolism
Organism: Escherichia coli LCT EC59
12 reactions and 19 genes.

1. Alanine Racemase (ALAR), EC 5.1.1.1
   L-alanine <-> D-alanine  (cytosol)
   Genes: 1258580.3.2276.peg or 1258580.3.4507.peg

2. D-alanine--D-alanine ligase (EC 6.3.2.4) (ALAALA)
   2 D-alanine + ATP -> ADP + D-Alanyl-D-alanine + H+ + phosphate  (cytosol)

3. D-Amino acid dehydrogenase (DAAD), EC 1.4.99.1
   D-alanine + FAD + H2O -> FADH2 + Ammonium + Pyruvate  (cytosol)
   Genes: D836_RS0122765 or WP_001266908.1

4. N-Acetyl-L-Aspartate Amidohydrolase (NACASPAH), EC 3.5.1.15
   N-acetyl-L-aspartate(2-) + H2O -> Acetate + L-aspartate  (cytosol)
   Genes: D836_RS0118245

5. Argininosuccinate Synthase (ARGSS), EC 6.3.4.5
   L-aspartate + ATP + L-citrulline -> AMP + N(omega)-(L-Arginino)succinate + H+ + Diphosphate  (cytosol)
   Genes: 1258580.3.1325_23.peg

6. Argininosuccinate Lyase (ARGSL), EC 4.3.2.1
   N(omega)-(L-Arginino)succinate <-> L-arginine + Fumarate  (cytosol)
   Genes: 1258580.3.2177_26.peg or 1258580.3.4617_25.peg

7. Asparagine Synthase (Glutamine-Hydrolysing) (ASNS1), EC 6.3.5.4
   L-aspartate + ATP + L-glutamine + H2O -> AMP + L-asparagine + L-glutamate + H+ + Diphosphate  (cytosol)
   Genes: 1258580.3.3953_11.peg

8. L Aspartate ammonia ligase ADP forming (ASPNH4L)
   L-aspartate + ATP + Ammonium <-> ADP + L-asparagine + H+ + phosphate  (cytosol)
   Genes: D836_RS0106240

9. L-Asparagine Amidohydrolase / Cyanoamino Acid Metabolism / Nitrogen Metabolism Ec:3.5.1.1 Ec:3.5.1.38 (r0127)
   L-asparagine + H2O -> L-aspartate + Ammonium  (cytosol)
   Genes: 1258580.3.3592_16.peg or 1258580.3.978_15.peg

10. asparagine synthetase (ASNS2), EC 6.3.1.1
   L-aspartate + ATP + Ammonium -> AMP + L-asparagine + H+ + Diphosphate  (cytosol)
   Genes: 1258580.3.1947.peg

11. L-aspartase (ASPT), EC 4.3.1.1
   L-aspartate -> Fumarate + Ammonium  (cytosol)
   Genes: WP_000069437.1 or D836_RS0112385

12. Aspartate Transaminase (ASPTA), EC 2.6.1.1
   2-Oxoglutarate + L-aspartate <-> L-glutamate + Oxaloacetate  (cytosol)
   Genes: 1258580.3.2577.peg or 1258580.3.4206.peg or 1258580.3.4300.peg or 1258580.3.669.peg

Genes: 1258580.3.2276.peg, 1258580.3.4507.peg, 1258580.3.2177_26.peg, 1258580.3.4617_25.peg, 1258580.3.1325_23.peg, 1258580.3.3953_11.peg, 1258580.3.1947.peg, D836_RS0106240, WP_000069437.1, D836_RS0112385, 1258580.3.2577.peg, 1258580.3.4206.peg, 1258580.3.4300.peg, 1258580.3.669.peg, D836_RS0122765, WP_001266908.1, D836_RS0118245, 1258580.3.3592_16.peg, 1258580.3.978_15.peg